# DNA replication - Burkholderia sp. MS455
KEGG pathway buv03030
Organism: Burkholderia sp. MS455 (Prokaryotes > Bacteria > Betaproteobacteria > Burkholderia)
Genes are placed on KEGG's reference pathway by orthology. The organism may not use every step.
Only part of this genome's gene assignments is listed here.
Class: Genetic Information Processing > Replication and repair

A complex network of interacting proteins and enzymes is required for DNA replication. Generally, DNA replication follows a multistep enzymatic pathway. At the DNA replication fork, a DNA helicase (DnaB or MCM complex) precedes the DNA synthetic machinery and unwinds the duplex parental DNA in cooperation with the SSB or RPA. On the leading strand, replication occurs continuously in a 5 to 3 direction, whereas on the lagging strand, DNA replication occurs discontinuously by synthesis and joining of short Okazaki fragments. In prokaryotes, the leading strand replication apparatus consists of a DNA polymerase (pol III core), a sliding clamp (beta), and a clamp loader (gamma delta complex). The DNA primase (DnaG) is needed to form RNA primers. Normally, during replication of the lagging-strand DNA template, an RNA primer is removed either by an RNase H or by the 5 to 3 exonuclease activity of DNA pol I, and the DNA ligase joins the Okazaki fragments. In eukaryotes, three DNA polymerases (alpha, delta, and epsilon) have been identified. DNA primase forms a permanent complex with DNA polymerase alpha. PCNA and RFC function as a clamp and a clamp loader. FEN 1 and RNase H1 remove the RNA from the Okazaki fragments and DNA ligase I joins the DNA.

## Genes
* ligA (FPJ27_30365): DNA ligase (NAD+) [K01972; EC 6.5.1.2]
* dnaB (FPJ27_29565): replicative DNA helicase [K02314; EC 5.6.2.3]
* polA (FPJ27_08175): DNA polymerase I [K02335; EC 2.7.7.7]
* dnaE (FPJ27_32000): DNA polymerase III subunit alpha [K02337; EC 2.7.7.7]
* FPJ27_32800: DNA polymerase III subunit chi [K02339; EC 2.7.7.7]
* FPJ27_29675: DNA polymerase III subunit delta' [K02341; EC 2.7.7.7]
* dnaQ (FPJ27_25960): DNA polymerase III subunit epsilon [K02342; EC 2.7.7.7]
* FPJ27_30155: 3'-5' exonuclease [K02342; EC 2.7.7.7]
* ssb (FPJ27_34445): single-strand DNA-binding protein [K03111]
* rnhA (FPJ27_25965): ribonuclease HI [K03469; EC 3.1.26.4]
* rnhB (FPJ27_30265): ribonuclease HII [K03470; EC 3.1.26.4]
